Lactobacillus helveticus DSM 20075 (Tjmoutinho/Lactobacillus): Galactose metabolism
Organism: Lactobacillus helveticus DSM 20075 = CGMCC 1.1877
9 reactions and 11 genes.
The model file names no subsystems; reactions are grouped by the subsystem or pathway that their identifiers have in BiGG, VMH, KEGG or MetaCyc, so a group may be only a fragment of its pathway.

reaction | equation | compartment | EC | gene rule | PMID
UTP:D-Tagatose 6-phosphate 1-phosphotransferase | UTP + D-Tagatose 6-phosphate <-> UDP + H+ + D-Tagatose 1,6-biphosphate | cytosol | 2.7.1.11 | 585520_._4_._peg_._55 or 585520_._4_._peg_._56 | -
CTP:D-Tagatose 6-phosphate 1-phosphotransferase | CTP + D-Tagatose 6-phosphate <-> H+ + CDP + D-Tagatose 1,6-biphosphate | cytosol | 2.7.1.11 | 585520_._4_._peg_._55 or 585520_._4_._peg_._56 | -
ATP:D-tagatose-6-phosphate 1-phosphotransferase | ATP + D-Tagatose 6-phosphate <-> ADP + H+ + D-Tagatose 1,6-biphosphate | cytosol | 2.7.1.11, 2.7.1.144, 2.7.1.56 | 585520_._4_._peg_._1442 or 585520_._4_._peg_._856 or (585520_._4_._peg_._55 or 585520_._4_._peg_._56) or 585520_._4_._peg_._1722 | -
ITP:D-Tagatose 6-phosphate 1-phosphotransferase | ITP + D-Tagatose 6-phosphate <-> H+ + IDP + D-Tagatose 1,6-biphosphate | cytosol | 2.7.1.11 | 585520_._4_._peg_._55 or 585520_._4_._peg_._56 | -
UDPglucose 4-epimerase | UDP-glucose <-> UDP-galactose | cytosol | 5.1.3.2 | 585520_._4_._peg_._1300 | -
UTP:alpha-D-galactose-1-phosphate uridylyltransferase | UTP + D-Galactose 1-phosphate <-> PPi + UDP-galactose | cytosol | 2.7.7.10 | 585520_._4_._peg_._1210 or 585520_._4_._peg_._1409 or 585520_._4_._peg_._1721 | -
sucrose glucohydrolase | H2O + Sucrose -> D-Glucose + D-Fructose | cytosol | 3.2.1.10, 3.2.1.20, 3.2.1.48 | 585520_._4_._peg_._144 | -
2-dehydro-3-deoxy-D-galactonate-6-phosphate D-glyceraldehyde-3-phosphate-lyase (pyruvate-forming) | 2-Dehydro-3-deoxy-D-galactonate 6-phosphate <-> Pyruvate + Glyceraldehyde3-phosphate | cytosol | 4.1.2.21, 4.1.2.55 | 585520_._4_._peg_._1023 | -
ATP:D-galactose 1-phosphotransferase | ATP + Galactose <-> ADP + H+ + D-Galactose 1-phosphate | cytosol | 2.7.1.6 | 585520_._4_._peg_._1722 | -

Genes: 585520_._4_._peg_._55, 585520_._4_._peg_._56, 585520_._4_._peg_._1442, 585520_._4_._peg_._856, 585520_._4_._peg_._1722, 585520_._4_._peg_._1300, 585520_._4_._peg_._144, 585520_._4_._peg_._1210, 585520_._4_._peg_._1409, 585520_._4_._peg_._1721, 585520_._4_._peg_._1023